Aliivibrio_salmonicida_A_A25_bc69__testmultiplegenomes_RAST_fbamodel_SEED_model (TheMEMOLab/SalmonMicrobialGenomeAtlas_SMGA): Reactions with no subsystem (part 2 of 3)
Organism: Aliivibrio salmonicida
305 reactions and 259 genes.

100. 1-tetradecanoyl-sn-glycerol 3-phosphate O-acyltransferase (n-C14:0) (rxn08084_c0), EC 2.3.1.51
   H+ + Myristoyl-ACP + 1-tetradecanoyl-sn-glycerol 3-phosphate -> ACP + 1,2-ditetradecanoyl-sn-glycerol 3-phosphate  (cytosol_0)
   Genes: Aliivibrio_salmonicida_A_A25_bc69__testmultiplegenomes.RAST.CDS.912 or Aliivibrio_salmonicida_A_A25_bc69__testmultiplegenomes.RAST.CDS.388

101. CDP-diacylglycerol synthetase (n-C14:0) (rxn08307_c0), EC 2.7.7.41
   CTP + 1,2-ditetradecanoyl-sn-glycerol 3-phosphate -> PPi + H+ + CDP-1,2-ditetradecanoylglycerol  (cytosol_0)
   Genes: Aliivibrio_salmonicida_A_A25_bc69__testmultiplegenomes.RAST.CDS.2257

102. Phosphatidylserine syntase (n-C14:0) (rxn09206_c0), EC 2.7.8.8
   L-Serine + CDP-1,2-ditetradecanoylglycerol -> CMP + 2 H+ + phosphatidylserine ditetradecanoyl  (cytosol_0)
   Genes: Aliivibrio_salmonicida_A_A25_bc69__testmultiplegenomes.RAST.CDS.2701

103. Phosphatidylserine decarboxylase (n-C14:0) (rxn09198_c0), EC 4.1.1.65
   2 H+ + phosphatidylserine ditetradecanoyl -> CO2 + phosphatidylethanolamine ditetradecanoyl  (cytosol_0)
   Genes: Aliivibrio_salmonicida_A_A25_bc69__testmultiplegenomes.RAST.CDS.2614 or Aliivibrio_salmonicida_A_A25_bc69__testmultiplegenomes.RAST.CDS.3447 or Aliivibrio_salmonicida_A_A25_bc69__testmultiplegenomes.RAST.CDS.3454

104. Phosphatidylglycerol synthase (n-C14:0) (rxn09109_c0), EC 2.7.8.5
   Glycerol-3-phosphate + CDP-1,2-ditetradecanoylglycerol <-> CMP + Phosphatidylglycerophosphate ditetradecanoyl  (cytosol_0)
   Genes: Aliivibrio_salmonicida_A_A25_bc69__testmultiplegenomes.RAST.CDS.950

105. phosphatidylglycerol phosphate phosphatase (n-C14:0) (rxn09102_c0), EC 3.1.3.27
   H2O + Phosphatidylglycerophosphate ditetradecanoyl -> Phosphate + H+ + Phosphatidylglycerol ditetradecanoyl  (cytosol_0)
   Genes: Aliivibrio_salmonicida_A_A25_bc69__testmultiplegenomes.RAST.CDS.717 or Aliivibrio_salmonicida_A_A25_bc69__testmultiplegenomes.RAST.CDS.1057

106. Lysophospholipase L1 (2-acylglycerophosphotidate, n-C14:0) (periplasm) (rxn08797_c0), EC 3.1.1.5
   H2O + 1-tetradecanoyl-sn-glycerol 3-phosphate <-> H+ + Glycerol-3-phosphate + Myristic acid  (cytosol_0)
   Genes: (Aliivibrio_salmonicida_A_A25_bc69__testmultiplegenomes.RAST.CDS.3784 or Aliivibrio_salmonicida_A_A25_bc69__testmultiplegenomes.RAST.CDS.3757) or (Aliivibrio_salmonicida_A_A25_bc69__testmultiplegenomes.RAST.CDS.1714 or Aliivibrio_salmonicida_A_A25_bc69__testmultiplegenomes.RAST.CDS.2755)

107. isotetradecanoyl-glycerol-3-phosphate O-acyltransferase (rxn10207_c0), EC 2.3.1.15
   Glycerol-3-phosphate + fa1coa -> CoA + 1-isotetradecanoyl-sn-glycerol 3-phosphate  (cytosol_0)
   Genes: Aliivibrio_salmonicida_A_A25_bc69__testmultiplegenomes.RAST.CDS.2717

108. myristoyl-glycerol-3-phosphate O-acyltransferase (rxn10203_c0), EC 2.3.1.15
   Glycerol-3-phosphate + Myristoyl-CoA -> CoA + 1-tetradecanoyl-sn-glycerol 3-phosphate  (cytosol_0)
   Genes: Aliivibrio_salmonicida_A_A25_bc69__testmultiplegenomes.RAST.CDS.2717

109. glycerol-3-phosphate acyltransferase (C18:1) (rxn08552_c0), EC 2.3.1.15
   2 H+ + Glycerol-3-phosphate + Octadecenoyl-ACP -> ACP + 1-octadec-11-enoyl-sn-glycerol 3-phosphate  (cytosol_0)
   Genes: Aliivibrio_salmonicida_A_A25_bc69__testmultiplegenomes.RAST.CDS.2717

110. 1-octadec-7-enoyl-sn-glycerol 3-phosphate O-acyltransferase (n-C18:1) (rxn08089_c0), EC 2.3.1.51
   H+ + Octadecenoyl-ACP + 1-octadec-11-enoyl-sn-glycerol 3-phosphate -> ACP + 1,2-dioctadec-11-enoyl-sn-glycerol 3-phosphate  (cytosol_0)
   Genes: Aliivibrio_salmonicida_A_A25_bc69__testmultiplegenomes.RAST.CDS.388 or Aliivibrio_salmonicida_A_A25_bc69__testmultiplegenomes.RAST.CDS.912

111. diacylglycerol kinase (n-C18:1) (rxn08300_c0), EC 2.7.1.107
   ATP + 1,2-Diacyl-sn-glycerol dioctadec-11-enoyl <-> ADP + 1,2-dioctadec-11-enoyl-sn-glycerol 3-phosphate  (cytosol_0)
   Genes: Aliivibrio_salmonicida_A_A25_bc69__testmultiplegenomes.RAST.CDS.413

112. CDP-diacylglycerol synthetase (n-C18:1) (rxn08312_c0), EC 2.7.7.41
   CTP + 1,2-dioctadec-11-enoyl-sn-glycerol 3-phosphate -> PPi + H+ + CDP-1,2-dioctadec-11-enoylglycerol  (cytosol_0)
   Genes: Aliivibrio_salmonicida_A_A25_bc69__testmultiplegenomes.RAST.CDS.2257

113. Phosphatidylserine syntase (n-C18:1) (rxn09211_c0), EC 2.7.8.8
   L-Serine + CDP-1,2-dioctadec-11-enoylglycerol -> CMP + 2 H+ + phosphatidylserine dioctadec-11-enoyl  (cytosol_0)
   Genes: Aliivibrio_salmonicida_A_A25_bc69__testmultiplegenomes.RAST.CDS.2701

114. Phosphatidylserine decarboxylase (n-C18:1) (rxn09203_c0), EC 4.1.1.65
   2 H+ + phosphatidylserine dioctadec-11-enoyl -> CO2 + phosphatidylethanolamine dioctadec-11-enoyl  (cytosol_0)
   Genes: Aliivibrio_salmonicida_A_A25_bc69__testmultiplegenomes.RAST.CDS.2614 or Aliivibrio_salmonicida_A_A25_bc69__testmultiplegenomes.RAST.CDS.3454 or Aliivibrio_salmonicida_A_A25_bc69__testmultiplegenomes.RAST.CDS.3447

115. Phosphatidylglycerol synthase (n-C14:1) (rxn09110_c0), EC 2.7.8.5
   Glycerol-3-phosphate + CDP-1,2-ditetradec-7-enoylglycerol <-> CMP + Phosphatidylglycerophosphate ditetradec-7-enoyl  (cytosol_0)
   Genes: Aliivibrio_salmonicida_A_A25_bc69__testmultiplegenomes.RAST.CDS.950

116. phosphatidylglycerol phosphate phosphatase (n-C14:1) (rxn09103_c0), EC 3.1.3.27
   H2O + Phosphatidylglycerophosphate ditetradec-7-enoyl -> Phosphate + H+ + Phosphatidylglycerol ditetradec-7-enoyl  (cytosol_0)
   Genes: Aliivibrio_salmonicida_A_A25_bc69__testmultiplegenomes.RAST.CDS.717 or Aliivibrio_salmonicida_A_A25_bc69__testmultiplegenomes.RAST.CDS.1057

117. Lysophospholipase L2 (2-acylglycerophosphotidate, n-C14:0) (rxn08818_c0), EC 3.1.1.5
   H2O + 2-tetradecanoyl-sn-glycerol 3-phosphate <-> 2 H+ + Glycerol-3-phosphate + Myristic acid  (cytosol_0)
   Genes: (Aliivibrio_salmonicida_A_A25_bc69__testmultiplegenomes.RAST.CDS.3757 or Aliivibrio_salmonicida_A_A25_bc69__testmultiplegenomes.RAST.CDS.3784) or (Aliivibrio_salmonicida_A_A25_bc69__testmultiplegenomes.RAST.CDS.1714 or Aliivibrio_salmonicida_A_A25_bc69__testmultiplegenomes.RAST.CDS.2755)

118. Glycerophosphodiester phosphodiesterase (Glycerophosphoserine) (rxn08668_c0), EC 3.1.4.46
   H2O + Glycerophosphoserine <-> L-Serine + H+ + Glycerol-3-phosphate  (cytosol_0)
   Genes: Aliivibrio_salmonicida_A_A25_bc69__testmultiplegenomes.RAST.CDS.3468

119. isohexadecanoyl-CDPdiacylglycerol-serine O-phosphatidyltransferase (rxn10231_c0), EC 2.7.8.8
   L-Serine + CDP-1,2-diisohexadecanoylglycerol -> CMP + 2 H+ + Diisohexadecanoylphosphatidylserine  (cytosol_0)
   Genes: Aliivibrio_salmonicida_A_A25_bc69__testmultiplegenomes.RAST.CDS.2701

120. isohexadecanoyl-phosphatidylserine decarboxylase (rxn10237_c0), EC 4.1.1.65
   2 H+ + Diisohexadecanoylphosphatidylserine -> CO2 + Diisohexadecanoylphosphatidylethanolamine  (cytosol_0)
   Genes: Aliivibrio_salmonicida_A_A25_bc69__testmultiplegenomes.RAST.CDS.2614 or Aliivibrio_salmonicida_A_A25_bc69__testmultiplegenomes.RAST.CDS.3447 or Aliivibrio_salmonicida_A_A25_bc69__testmultiplegenomes.RAST.CDS.3454

121. isotetradecanoyl-CDPdiacylglycerol-serine O-phosphatidyltransferase (rxn10228_c0), EC 2.7.8.8
   L-Serine + CDP-1,2-diisotetradecanoylglycerol -> CMP + 2 H+ + Diisotetradecanoylphosphatidylserine  (cytosol_0)
   Genes: Aliivibrio_salmonicida_A_A25_bc69__testmultiplegenomes.RAST.CDS.2701

122. isotetradecanoyl-phosphatidylserine decarboxylase (rxn10234_c0), EC 4.1.1.65
   2 H+ + Diisotetradecanoylphosphatidylserine -> CO2 + Diisotetradecanoylphosphatidylethanolamine  (cytosol_0)
   Genes: Aliivibrio_salmonicida_A_A25_bc69__testmultiplegenomes.RAST.CDS.3447 or Aliivibrio_salmonicida_A_A25_bc69__testmultiplegenomes.RAST.CDS.3454 or Aliivibrio_salmonicida_A_A25_bc69__testmultiplegenomes.RAST.CDS.2614

123. Phosphatidylserine syntase (n-C16:1) (rxn09209_c0), EC 2.7.8.8
   L-Serine + CDP-1,2-dihexadec-9-enoylglycerol -> CMP + 2 H+ + phosphatidylserine dihexadec-9-enoyl  (cytosol_0)
   Genes: Aliivibrio_salmonicida_A_A25_bc69__testmultiplegenomes.RAST.CDS.2701

124. Phosphatidylserine decarboxylase (n-C16:1) (rxn09201_c0), EC 4.1.1.65
   2 H+ + phosphatidylserine dihexadec-9-enoyl -> CO2 + phosphatidylethanolamine dihexadec-9enoyl  (cytosol_0)
   Genes: Aliivibrio_salmonicida_A_A25_bc69__testmultiplegenomes.RAST.CDS.3447 or Aliivibrio_salmonicida_A_A25_bc69__testmultiplegenomes.RAST.CDS.3454 or Aliivibrio_salmonicida_A_A25_bc69__testmultiplegenomes.RAST.CDS.2614

125. anteisopentadecanoyl-CDPdiacylglycerol-serine O-phosphatidyltransferase (rxn10230_c0), EC 2.7.8.8
   L-Serine + CDP-1,2-dianteisopentadecanoylglycerol -> CMP + 2 H+ + Dianteisopentadecanoylphosphatidylserine  (cytosol_0)
   Genes: Aliivibrio_salmonicida_A_A25_bc69__testmultiplegenomes.RAST.CDS.2701

126. anteisopentadecanoyl-phosphatidylserine decarboxylase (rxn10236_c0), EC 4.1.1.65
   2 H+ + Dianteisopentadecanoylphosphatidylserine -> CO2 + Dianteisopentadecanoylphosphatidylethanolamine  (cytosol_0)
   Genes: Aliivibrio_salmonicida_A_A25_bc69__testmultiplegenomes.RAST.CDS.2614 or Aliivibrio_salmonicida_A_A25_bc69__testmultiplegenomes.RAST.CDS.3447 or Aliivibrio_salmonicida_A_A25_bc69__testmultiplegenomes.RAST.CDS.3454

127. anteisoheptadecanoyl-CDPdiacylglycerol-serine O-phosphatidyltransferase (rxn10227_c0), EC 2.7.8.8
   L-Serine + CDP-1,2-dianteisoheptadecanoylglycerol -> CMP + 2 H+ + Dianteisoheptadecanoylphosphatidylserine  (cytosol_0)
   Genes: Aliivibrio_salmonicida_A_A25_bc69__testmultiplegenomes.RAST.CDS.2701

128. anteisoheptadecanoyl-phosphatidylserine decarboxylase (rxn10233_c0), EC 4.1.1.65
   2 H+ + Dianteisoheptadecanoylphosphatidylserine -> CO2 + Dianteisoheptadecanoylphosphatidylethanolamine  (cytosol_0)
   Genes: Aliivibrio_salmonicida_A_A25_bc69__testmultiplegenomes.RAST.CDS.2614 or Aliivibrio_salmonicida_A_A25_bc69__testmultiplegenomes.RAST.CDS.3447 or Aliivibrio_salmonicida_A_A25_bc69__testmultiplegenomes.RAST.CDS.3454

129. Phosphatidylserine syntase (n-C18:0) (rxn09210_c0), EC 2.7.8.8
   L-Serine + CDP-1,2-dioctadecanoylglycerol -> CMP + 2 H+ + phosphatidylserine dioctadecanoyl  (cytosol_0)
   Genes: Aliivibrio_salmonicida_A_A25_bc69__testmultiplegenomes.RAST.CDS.2701

130. Phosphatidylserine decarboxylase (n-C18:0) (rxn09202_c0), EC 4.1.1.65
   2 H+ + phosphatidylserine dioctadecanoyl -> CO2 + phosphatidylethanolamine dioctadecanoyl  (cytosol_0)
   Genes: Aliivibrio_salmonicida_A_A25_bc69__testmultiplegenomes.RAST.CDS.3447 or Aliivibrio_salmonicida_A_A25_bc69__testmultiplegenomes.RAST.CDS.3454 or Aliivibrio_salmonicida_A_A25_bc69__testmultiplegenomes.RAST.CDS.2614

131. Phosphatidylserine syntase (n-C12:0) (rxn09205_c0), EC 2.7.8.8
   L-Serine + CDP-1,2-didodecanoylglycerol -> CMP + 2 H+ + phosphatidylserine didodecanoyl  (cytosol_0)
   Genes: Aliivibrio_salmonicida_A_A25_bc69__testmultiplegenomes.RAST.CDS.2701

132. Phosphatidylserine decarboxylase (n-C12:0) (rxn09197_c0), EC 4.1.1.65
   2 H+ + phosphatidylserine didodecanoyl -> CO2 + phosphatidylethanolamine didodecanoyl  (cytosol_0)
   Genes: Aliivibrio_salmonicida_A_A25_bc69__testmultiplegenomes.RAST.CDS.3447 or Aliivibrio_salmonicida_A_A25_bc69__testmultiplegenomes.RAST.CDS.3454 or Aliivibrio_salmonicida_A_A25_bc69__testmultiplegenomes.RAST.CDS.2614

133. isopentadecanoyl-CDPdiacylglycerol-serine O-phosphatidyltransferase (rxn10229_c0), EC 2.7.8.8
   L-Serine + CDP-1,2-diisopentadecanoylglycerol -> CMP + 2 H+ + Diisopentadecanoylphosphatidylserine  (cytosol_0)
   Genes: Aliivibrio_salmonicida_A_A25_bc69__testmultiplegenomes.RAST.CDS.2701

134. isopentadecanoyl-phosphatidylserine decarboxylase (rxn10235_c0), EC 4.1.1.65
   2 H+ + Diisopentadecanoylphosphatidylserine -> CO2 + Diisopentadecanoylphosphatidylethanolamine  (cytosol_0)
   Genes: Aliivibrio_salmonicida_A_A25_bc69__testmultiplegenomes.RAST.CDS.2614 or Aliivibrio_salmonicida_A_A25_bc69__testmultiplegenomes.RAST.CDS.3454 or Aliivibrio_salmonicida_A_A25_bc69__testmultiplegenomes.RAST.CDS.3447

135. isoheptadecanoyl-CDPdiacylglycerol-serine O-phosphatidyltransferase (rxn10226_c0), EC 2.7.8.8
   L-Serine + CDP-1,2-diisoheptadecanoylglycerol -> CMP + 2 H+ + Diisoheptadecanoylphosphatidylserine  (cytosol_0)
   Genes: Aliivibrio_salmonicida_A_A25_bc69__testmultiplegenomes.RAST.CDS.2701

136. isoheptadecanoyl-phosphatidylserine decarboxylase (rxn10232_c0), EC 4.1.1.65
   2 H+ + Diisoheptadecanoylphosphatidylserine -> CO2 + Diisoheptadecanoylphosphatidylethanolamine  (cytosol_0)
   Genes: Aliivibrio_salmonicida_A_A25_bc69__testmultiplegenomes.RAST.CDS.2614 or Aliivibrio_salmonicida_A_A25_bc69__testmultiplegenomes.RAST.CDS.3447 or Aliivibrio_salmonicida_A_A25_bc69__testmultiplegenomes.RAST.CDS.3454

137. Phosphatidylserine syntase (n-C14:1) (rxn09207_c0), EC 2.7.8.8
   L-Serine + CDP-1,2-ditetradec-7-enoylglycerol -> CMP + 2 H+ + phosphatidylserine ditetradec-7-enoyl  (cytosol_0)
   Genes: Aliivibrio_salmonicida_A_A25_bc69__testmultiplegenomes.RAST.CDS.2701

138. Phosphatidylserine decarboxylase (n-C14:1) (rxn09199_c0), EC 4.1.1.65
   2 H+ + phosphatidylserine ditetradec-7-enoyl -> CO2 + phosphatidylethanolamine ditetradec-7-enoyl  (cytosol_0)
   Genes: Aliivibrio_salmonicida_A_A25_bc69__testmultiplegenomes.RAST.CDS.3454 or Aliivibrio_salmonicida_A_A25_bc69__testmultiplegenomes.RAST.CDS.3447 or Aliivibrio_salmonicida_A_A25_bc69__testmultiplegenomes.RAST.CDS.2614

139. Phosphatidylserine syntase (n-C16:0) (rxn09208_c0), EC 2.7.8.8
   L-Serine + CDP-1,2-dihexadecanoylglycerol -> CMP + 2 H+ + phosphatidylserine dihexadecanoyl  (cytosol_0)
   Genes: Aliivibrio_salmonicida_A_A25_bc69__testmultiplegenomes.RAST.CDS.2701

140. Phosphatidylserine decarboxylase (n-C16:0) (rxn09200_c0), EC 4.1.1.65
   2 H+ + phosphatidylserine dihexadecanoyl -> CO2 + phosphatidylethanolamine dihexadecanoyl  (cytosol_0)
   Genes: Aliivibrio_salmonicida_A_A25_bc69__testmultiplegenomes.RAST.CDS.3447 or Aliivibrio_salmonicida_A_A25_bc69__testmultiplegenomes.RAST.CDS.3454 or Aliivibrio_salmonicida_A_A25_bc69__testmultiplegenomes.RAST.CDS.2614

141. anteisoheptadecanoyl-glycerol-3-phosphate O-acyltransferase (rxn10206_c0), EC 2.3.1.15
   Glycerol-3-phosphate + fa12coa -> CoA + 1-anteisoheptadecanoyl-sn-glycerol 3-phosphate  (cytosol_0)
   Genes: Aliivibrio_salmonicida_A_A25_bc69__testmultiplegenomes.RAST.CDS.2717

142. glycerol 3 phosphate acyl coa acyltransferase 16 0 (rxn10202_c0), EC 2.3.1.15
   H+ + Glycerol-3-phosphate + Palmitoyl-CoA -> CoA + 1-hexadecanoyl-sn-glycerol 3-phosphate  (cytosol_0)
   Genes: Aliivibrio_salmonicida_A_A25_bc69__testmultiplegenomes.RAST.CDS.2717

143. anteisoheptadecanoyl-CDPdiacylglycerol:sn-glycerol-3-phosphate 3-phosphatidyltransferase (rxn10260_c0), EC 2.7.8.5
   Glycerol-3-phosphate + CDP-1,2-dianteisoheptadecanoylglycerol <-> CMP + Dianteisoheptadecanoylphosphatidylglycerophosphate  (cytosol_0)
   Genes: Aliivibrio_salmonicida_A_A25_bc69__testmultiplegenomes.RAST.CDS.950

144. anteisoheptadecanoyl-Phosphatidylglycerophosphate phosphohydrolase (rxn10266_c0), EC 3.1.3.27
   H2O + Dianteisoheptadecanoylphosphatidylglycerophosphate -> Phosphate + H+ + Dianteisoheptadecanoylphosphatidylglycerol  (cytosol_0)
   Genes: Aliivibrio_salmonicida_A_A25_bc69__testmultiplegenomes.RAST.CDS.717 or Aliivibrio_salmonicida_A_A25_bc69__testmultiplegenomes.RAST.CDS.1057

145. isoheptadecanoyl-CDPdiacylglycerol:sn-glycerol-3-phosphate 3-phosphatidyltransferase (rxn10259_c0), EC 2.7.8.5
   Glycerol-3-phosphate + CDP-1,2-diisoheptadecanoylglycerol <-> CMP + Diisoheptadecanoylphosphatidylglycerophosphate  (cytosol_0)
   Genes: Aliivibrio_salmonicida_A_A25_bc69__testmultiplegenomes.RAST.CDS.950

146. isoheptadecanoyl-Phosphatidylglycerophosphate phosphohydrolase (rxn10265_c0), EC 3.1.3.27
   H2O + Diisoheptadecanoylphosphatidylglycerophosphate -> Phosphate + H+ + Diisoheptadecanoylphosphatidylglycerol  (cytosol_0)
   Genes: Aliivibrio_salmonicida_A_A25_bc69__testmultiplegenomes.RAST.CDS.717 or Aliivibrio_salmonicida_A_A25_bc69__testmultiplegenomes.RAST.CDS.1057

147. glycerol-3-phosphate acyltransferase (C16:0) (rxn08549_c0), EC 2.3.1.15
   2 H+ + Glycerol-3-phosphate + Palmitoyl-ACP -> ACP + 1-hexadecanoyl-sn-glycerol 3-phosphate  (cytosol_0)
   Genes: Aliivibrio_salmonicida_A_A25_bc69__testmultiplegenomes.RAST.CDS.2717 or (Aliivibrio_salmonicida_A_A25_bc69__testmultiplegenomes.RAST.CDS.1986 or Aliivibrio_salmonicida_A_A25_bc69__testmultiplegenomes.RAST.CDS.2014)

148. Lysophospholipase L1 (2-acylglycerophosphotidate, n-C16:1) (periplasm) (rxn08800_c0), EC 3.1.1.5
   H2O + 1-hexadec-9-enoyl-sn-glycerol 3-phosphate <-> 2 H+ + Glycerol-3-phosphate + hexadecenoate  (cytosol_0)
   Genes: (Aliivibrio_salmonicida_A_A25_bc69__testmultiplegenomes.RAST.CDS.3757 or Aliivibrio_salmonicida_A_A25_bc69__testmultiplegenomes.RAST.CDS.3784) or (Aliivibrio_salmonicida_A_A25_bc69__testmultiplegenomes.RAST.CDS.1714 or Aliivibrio_salmonicida_A_A25_bc69__testmultiplegenomes.RAST.CDS.2755)

149. isotetradecanoyl-CDPdiacylglycerol:sn-glycerol-3-phosphate 3-phosphatidyltransferase (rxn10261_c0), EC 2.7.8.5
   Glycerol-3-phosphate + CDP-1,2-diisotetradecanoylglycerol <-> CMP + Diisotetradecanoylphosphatidylglycerophosphate  (cytosol_0)
   Genes: Aliivibrio_salmonicida_A_A25_bc69__testmultiplegenomes.RAST.CDS.950

150. isotetradecanoyl-Phosphatidylglycerophosphate phosphohydrolase (rxn10267_c0), EC 3.1.3.27
   H2O + Diisotetradecanoylphosphatidylglycerophosphate -> Phosphate + H+ + Diisotetradecanoylphosphatidylglycerol  (cytosol_0)
   Genes: Aliivibrio_salmonicida_A_A25_bc69__testmultiplegenomes.RAST.CDS.717 or Aliivibrio_salmonicida_A_A25_bc69__testmultiplegenomes.RAST.CDS.1057

151. Phosphatidylglycerol synthase (n-C12:0) (rxn09108_c0), EC 2.7.8.5
   Glycerol-3-phosphate + CDP-1,2-didodecanoylglycerol <-> CMP + Phosphatidylglycerophosphate didodecanoyl  (cytosol_0)
   Genes: Aliivibrio_salmonicida_A_A25_bc69__testmultiplegenomes.RAST.CDS.950

152. phosphatidylglycerol phosphate phosphatase (n-C14:0) (rxn09101_c0), EC 3.1.3.27
   H2O + Phosphatidylglycerophosphate didodecanoyl -> Phosphate + H+ + Phosphatidylglycerol didodecanoyl  (cytosol_0)
   Genes: Aliivibrio_salmonicida_A_A25_bc69__testmultiplegenomes.RAST.CDS.717 or Aliivibrio_salmonicida_A_A25_bc69__testmultiplegenomes.RAST.CDS.1057

153. Phosphatidylglycerol synthase (n-C16:1) (rxn09112_c0), EC 2.7.8.5
   Glycerol-3-phosphate + CDP-1,2-dihexadec-9-enoylglycerol <-> CMP + Phosphatidylglycerophosphate dihexadec-9-enoyl  (cytosol_0)
   Genes: Aliivibrio_salmonicida_A_A25_bc69__testmultiplegenomes.RAST.CDS.950

154. phosphatidylglycerol phosphate phosphatase (n-C16:1) (rxn09105_c0), EC 3.1.3.27
   H2O + Phosphatidylglycerophosphate dihexadec-9-enoyl -> Phosphate + H+ + Phosphatidylglycerol dihexadec-9-enoyl  (cytosol_0)
   Genes: Aliivibrio_salmonicida_A_A25_bc69__testmultiplegenomes.RAST.CDS.717 or Aliivibrio_salmonicida_A_A25_bc69__testmultiplegenomes.RAST.CDS.1057

155. Lysophospholipase L1 (2-acylglycerophosphoglycerol, n-C16:1) (periplasm) (rxn08814_c0), EC 3.1.1.5
   H2O + 1-Acyl-sn-glycero-3-phosphoglycerol hexadec-9-enoyl <-> H+ + Glycerophosphoglycerol + hexadecenoate  (cytosol_0)
   Genes: (Aliivibrio_salmonicida_A_A25_bc69__testmultiplegenomes.RAST.CDS.3784 or Aliivibrio_salmonicida_A_A25_bc69__testmultiplegenomes.RAST.CDS.3757) or (Aliivibrio_salmonicida_A_A25_bc69__testmultiplegenomes.RAST.CDS.1714 or Aliivibrio_salmonicida_A_A25_bc69__testmultiplegenomes.RAST.CDS.2755)

156. Glycerophosphodiester phosphodiesterase (Glycerophosphoglycerol) (rxn08669_c0), EC 3.1.4.46
   H2O + Glycerophosphoglycerol -> H+ + Glycerol-3-phosphate + Glycerol  (cytosol_0)
   Genes: Aliivibrio_salmonicida_A_A25_bc69__testmultiplegenomes.RAST.CDS.3468

157. Lysophospholipase L2 (2-acylglycerophosphoglycerol, n-C12:0) (rxn08845_c0), EC 3.1.1.5
   H2O + 2-Acyl-sn-glycero-3-phosphoglycerol dodecanoyl <-> H+ + ddca + Glycerophosphoglycerol  (cytosol_0)
   Genes: (Aliivibrio_salmonicida_A_A25_bc69__testmultiplegenomes.RAST.CDS.3784 or Aliivibrio_salmonicida_A_A25_bc69__testmultiplegenomes.RAST.CDS.3757) or (Aliivibrio_salmonicida_A_A25_bc69__testmultiplegenomes.RAST.CDS.2755 or Aliivibrio_salmonicida_A_A25_bc69__testmultiplegenomes.RAST.CDS.1714)

158. Lysophospholipase L1 (2-acylglycerophosphoethanolamine, n-C12:0) (periplasm) (rxn08803_c0), EC 3.1.1.5
   H2O + 1-Acyl-sn-glycero-3-phosphoethanolamine dodecanoyl <-> H+ + Glycerophosphoethanolamine + ddca  (cytosol_0)
   Genes: (Aliivibrio_salmonicida_A_A25_bc69__testmultiplegenomes.RAST.CDS.3784 or Aliivibrio_salmonicida_A_A25_bc69__testmultiplegenomes.RAST.CDS.3757) or (Aliivibrio_salmonicida_A_A25_bc69__testmultiplegenomes.RAST.CDS.2755 or Aliivibrio_salmonicida_A_A25_bc69__testmultiplegenomes.RAST.CDS.1714)

159. Lysophospholipase L2 (2-acylglycerophosphoethanolamine, n-C18:1) (rxn08844_c0), EC 3.1.1.5
   H2O + 2-Acyl-sn-glycero-3-phosphoethanolamine octadec-11-enoyl <-> H+ + Glycerophosphoethanolamine + octadecenoate  (cytosol_0)
   Genes: (Aliivibrio_salmonicida_A_A25_bc69__testmultiplegenomes.RAST.CDS.3757 or Aliivibrio_salmonicida_A_A25_bc69__testmultiplegenomes.RAST.CDS.3784) or (Aliivibrio_salmonicida_A_A25_bc69__testmultiplegenomes.RAST.CDS.2755 or Aliivibrio_salmonicida_A_A25_bc69__testmultiplegenomes.RAST.CDS.1714)

160. Lysophospholipase L2 (2-acylglycerophosphoethanolamine, n-C18:0) (rxn08843_c0), EC 3.1.1.5
   H2O + 2-Acyl-sn-glycero-3-phosphoethanolamine (n-C18:0) <-> H+ + Glycerophosphoethanolamine + ocdca  (cytosol_0)
   Genes: (Aliivibrio_salmonicida_A_A25_bc69__testmultiplegenomes.RAST.CDS.3784 or Aliivibrio_salmonicida_A_A25_bc69__testmultiplegenomes.RAST.CDS.3757) or (Aliivibrio_salmonicida_A_A25_bc69__testmultiplegenomes.RAST.CDS.1714 or Aliivibrio_salmonicida_A_A25_bc69__testmultiplegenomes.RAST.CDS.2755)

161. Lysophospholipase L1 (2-acylglycerophosphoethanolamine, n-C14:0) (periplasm) (rxn08804_c0), EC 3.1.1.5
   H2O + 1-Acyl-sn-glycero-3-phosphoethanolamine tetradecanoyl <-> H+ + Glycerophosphoethanolamine + Myristic acid  (cytosol_0)
   Genes: (Aliivibrio_salmonicida_A_A25_bc69__testmultiplegenomes.RAST.CDS.3757 or Aliivibrio_salmonicida_A_A25_bc69__testmultiplegenomes.RAST.CDS.3784) or (Aliivibrio_salmonicida_A_A25_bc69__testmultiplegenomes.RAST.CDS.2755 or Aliivibrio_salmonicida_A_A25_bc69__testmultiplegenomes.RAST.CDS.1714)

162. Lysophospholipase L1 (2-acylglycerophosphoethanolamine, n-C16:0) (periplasm) (rxn08806_c0), EC 3.1.1.5
   H2O + 1-Acyl-sn-glycero-3-phosphoethanolamine hexadecanoyl <-> H+ + Palmitate + Glycerophosphoethanolamine  (cytosol_0)
   Genes: (Aliivibrio_salmonicida_A_A25_bc69__testmultiplegenomes.RAST.CDS.3757 or Aliivibrio_salmonicida_A_A25_bc69__testmultiplegenomes.RAST.CDS.3784) or (Aliivibrio_salmonicida_A_A25_bc69__testmultiplegenomes.RAST.CDS.1714 or Aliivibrio_salmonicida_A_A25_bc69__testmultiplegenomes.RAST.CDS.2755)

163. Lysophospholipase L1 (2-acylglycerophosphoglycerol, n-C16:0) (periplasm) (rxn08813_c0), EC 3.1.1.5
   H2O + 1-Acyl-sn-glycero-3-phosphoglycerol hexadecanoyl <-> H+ + Palmitate + Glycerophosphoglycerol  (cytosol_0)
   Genes: (Aliivibrio_salmonicida_A_A25_bc69__testmultiplegenomes.RAST.CDS.3757 or Aliivibrio_salmonicida_A_A25_bc69__testmultiplegenomes.RAST.CDS.3784) or (Aliivibrio_salmonicida_A_A25_bc69__testmultiplegenomes.RAST.CDS.1714 or Aliivibrio_salmonicida_A_A25_bc69__testmultiplegenomes.RAST.CDS.2755)

164. Lysophospholipase L1 (2-acylglycerophosphoglycerol, n-C18:0) (periplasm) (rxn08815_c0), EC 3.1.1.5
   H2O + 1-Acyl-sn-glycero-3-phosphoglycerol octadecanoyl <-> H+ + ocdca + Glycerophosphoglycerol  (cytosol_0)
   Genes: (Aliivibrio_salmonicida_A_A25_bc69__testmultiplegenomes.RAST.CDS.3757 or Aliivibrio_salmonicida_A_A25_bc69__testmultiplegenomes.RAST.CDS.3784) or (Aliivibrio_salmonicida_A_A25_bc69__testmultiplegenomes.RAST.CDS.2755 or Aliivibrio_salmonicida_A_A25_bc69__testmultiplegenomes.RAST.CDS.1714)

165. Phospholipase A1 (phosphatidate, n-C18:0) (periplasm) (rxn09128_c0), EC 3.1.1.32
   H2O + 1,2-dioctadecanoyl-sn-glycerol 3-phosphate <-> H+ + ocdca + 2-octadecanoyl-sn-glycerol 3-phosphate  (cytosol_0)
   Genes: Aliivibrio_salmonicida_A_A25_bc69__testmultiplegenomes.RAST.CDS.1045

166. Lysophospholipase L2 (2-acylglycerophosphoglycerol, n-C18:0) (rxn08850_c0), EC 3.1.1.5
   H2O + 2-Acyl-sn-glycero-3-phosphoglycerol octadecanoyl <-> H+ + ocdca + Glycerophosphoglycerol  (cytosol_0)
   Genes: (Aliivibrio_salmonicida_A_A25_bc69__testmultiplegenomes.RAST.CDS.3757 or Aliivibrio_salmonicida_A_A25_bc69__testmultiplegenomes.RAST.CDS.3784) or (Aliivibrio_salmonicida_A_A25_bc69__testmultiplegenomes.RAST.CDS.1714 or Aliivibrio_salmonicida_A_A25_bc69__testmultiplegenomes.RAST.CDS.2755)

167. Lysophospholipase L1 (2-acylglycerophosphoglycerol, n-C14:1) (periplasm) (rxn08812_c0), EC 3.1.1.5
   H2O + 1-Acyl-sn-glycero-3-phosphoglycerol tetradec-7-enoyl <-> H+ + Glycerophosphoglycerol + tetradecenoate  (cytosol_0)
   Genes: (Aliivibrio_salmonicida_A_A25_bc69__testmultiplegenomes.RAST.CDS.3784 or Aliivibrio_salmonicida_A_A25_bc69__testmultiplegenomes.RAST.CDS.3757) or (Aliivibrio_salmonicida_A_A25_bc69__testmultiplegenomes.RAST.CDS.1714 or Aliivibrio_salmonicida_A_A25_bc69__testmultiplegenomes.RAST.CDS.2755)

168. Lysophospholipase L2 (2-acylglycerophosphoglycerol, n-C14:0) (rxn08846_c0), EC 3.1.1.5
   H2O + 2-Acyl-sn-glycero-3-phosphoglycerol tetradecanoyl <-> H+ + Glycerophosphoglycerol + Myristic acid  (cytosol_0)
   Genes: (Aliivibrio_salmonicida_A_A25_bc69__testmultiplegenomes.RAST.CDS.3784 or Aliivibrio_salmonicida_A_A25_bc69__testmultiplegenomes.RAST.CDS.3757) or (Aliivibrio_salmonicida_A_A25_bc69__testmultiplegenomes.RAST.CDS.2755 or Aliivibrio_salmonicida_A_A25_bc69__testmultiplegenomes.RAST.CDS.1714)

169. Lysophospholipase L2 (2-acylglycerophosphoglycerol, n-C18:1) (rxn08851_c0), EC 3.1.1.5
   H2O + 2-Acyl-sn-glycero-3-phosphoglycerol octadec-11-enoyl <-> H+ + Glycerophosphoglycerol + octadecenoate  (cytosol_0)
   Genes: (Aliivibrio_salmonicida_A_A25_bc69__testmultiplegenomes.RAST.CDS.3784 or Aliivibrio_salmonicida_A_A25_bc69__testmultiplegenomes.RAST.CDS.3757) or (Aliivibrio_salmonicida_A_A25_bc69__testmultiplegenomes.RAST.CDS.2755 or Aliivibrio_salmonicida_A_A25_bc69__testmultiplegenomes.RAST.CDS.1714)

170. Lysophospholipase L1 (2-acylglycerophosphoglycerol, n-C12:0) (periplasm) (rxn08810_c0), EC 3.1.1.5
   H2O + 1-Acyl-sn-glycero-3-phosphoglycerol dodecanoyl <-> H+ + ddca + Glycerophosphoglycerol  (cytosol_0)
   Genes: (Aliivibrio_salmonicida_A_A25_bc69__testmultiplegenomes.RAST.CDS.3784 or Aliivibrio_salmonicida_A_A25_bc69__testmultiplegenomes.RAST.CDS.3757) or (Aliivibrio_salmonicida_A_A25_bc69__testmultiplegenomes.RAST.CDS.2755 or Aliivibrio_salmonicida_A_A25_bc69__testmultiplegenomes.RAST.CDS.1714)

171. Lysophospholipase L1 (2-acylglycerophosphoglycerol, n-C14:0) (periplasm) (rxn08811_c0), EC 3.1.1.5
   H2O + 1-Acyl-sn-glycero-3-phosphoglycerol tetradecanoyl <-> H+ + Glycerophosphoglycerol + Myristic acid  (cytosol_0)
   Genes: (Aliivibrio_salmonicida_A_A25_bc69__testmultiplegenomes.RAST.CDS.3757 or Aliivibrio_salmonicida_A_A25_bc69__testmultiplegenomes.RAST.CDS.3784) or (Aliivibrio_salmonicida_A_A25_bc69__testmultiplegenomes.RAST.CDS.1714 or Aliivibrio_salmonicida_A_A25_bc69__testmultiplegenomes.RAST.CDS.2755)

172. Lysophospholipase L1 (2-acylglycerophosphoglycerol, n-C18:1) (periplasm) (rxn08816_c0), EC 3.1.1.5
   H2O + 1-Acyl-sn-glycero-3-phosphoglycerol octadec-11-enoyl <-> H+ + Glycerophosphoglycerol + octadecenoate  (cytosol_0)
   Genes: (Aliivibrio_salmonicida_A_A25_bc69__testmultiplegenomes.RAST.CDS.3757 or Aliivibrio_salmonicida_A_A25_bc69__testmultiplegenomes.RAST.CDS.3784) or (Aliivibrio_salmonicida_A_A25_bc69__testmultiplegenomes.RAST.CDS.1714 or Aliivibrio_salmonicida_A_A25_bc69__testmultiplegenomes.RAST.CDS.2755)

173. Lysophospholipase L2 (2-acylglycerophosphoglycerol, n-C16:1) (rxn08849_c0), EC 3.1.1.5
   H2O + 2-Acyl-sn-glycero-3-phosphoglycerol hexadec-9-enoyl <-> H+ + Glycerophosphoglycerol + hexadecenoate  (cytosol_0)
   Genes: (Aliivibrio_salmonicida_A_A25_bc69__testmultiplegenomes.RAST.CDS.3784 or Aliivibrio_salmonicida_A_A25_bc69__testmultiplegenomes.RAST.CDS.3757) or (Aliivibrio_salmonicida_A_A25_bc69__testmultiplegenomes.RAST.CDS.1714 or Aliivibrio_salmonicida_A_A25_bc69__testmultiplegenomes.RAST.CDS.2755)

174. fatty-acid--CoA ligase (hexadecenoate), peroxisomal (rxn09450_c0)
   ATP + CoA + hexadecenoate -> PPi + AMP + Hexadecenoyl-CoA  (cytosol_0)
   Genes: Aliivibrio_salmonicida_A_A25_bc69__testmultiplegenomes.RAST.CDS.869 or Aliivibrio_salmonicida_A_A25_bc69__testmultiplegenomes.RAST.CDS.2547 or Aliivibrio_salmonicida_A_A25_bc69__testmultiplegenomes.RAST.CDS.2539 or Aliivibrio_salmonicida_A_A25_bc69__testmultiplegenomes.RAST.CDS.519

175. Lysophospholipase L2 (2-acylglycerophosphoethanolamine, n-C16:1) (rxn08842_c0), EC 3.1.1.5
   H2O + 2-Acyl-sn-glycero-3-phosphoethanolamine hexadec-9-enoyl <-> H+ + Glycerophosphoethanolamine + hexadecenoate  (cytosol_0)
   Genes: (Aliivibrio_salmonicida_A_A25_bc69__testmultiplegenomes.RAST.CDS.3784 or Aliivibrio_salmonicida_A_A25_bc69__testmultiplegenomes.RAST.CDS.3757) or (Aliivibrio_salmonicida_A_A25_bc69__testmultiplegenomes.RAST.CDS.1714 or Aliivibrio_salmonicida_A_A25_bc69__testmultiplegenomes.RAST.CDS.2755)

176. Lysophospholipase L1 (2-acylglycerophosphoethanolamine, n-C14:1) (periplasm) (rxn08805_c0), EC 3.1.1.5
   H2O + 1-Acyl-sn-glycero-3-phosphoethanolamine tetradec-7-enoyl <-> H+ + Glycerophosphoethanolamine + tetradecenoate  (cytosol_0)
   Genes: (Aliivibrio_salmonicida_A_A25_bc69__testmultiplegenomes.RAST.CDS.3784 or Aliivibrio_salmonicida_A_A25_bc69__testmultiplegenomes.RAST.CDS.3757) or (Aliivibrio_salmonicida_A_A25_bc69__testmultiplegenomes.RAST.CDS.2755 or Aliivibrio_salmonicida_A_A25_bc69__testmultiplegenomes.RAST.CDS.1714)

177. fatty-acid--CoA ligase (octadecenoate) (rxn09448_c0)
   ATP + CoA + octadecenoate -> PPi + AMP + Octadecenoyl-CoA  (cytosol_0)
   Genes: Aliivibrio_salmonicida_A_A25_bc69__testmultiplegenomes.RAST.CDS.519 or Aliivibrio_salmonicida_A_A25_bc69__testmultiplegenomes.RAST.CDS.2539 or Aliivibrio_salmonicida_A_A25_bc69__testmultiplegenomes.RAST.CDS.2547 or Aliivibrio_salmonicida_A_A25_bc69__testmultiplegenomes.RAST.CDS.869

178. DNA replication (rxn13783_c0)
   -> DNA replication  (cytosol_0)
   Genes: (Aliivibrio_salmonicida_A_A25_bc69__testmultiplegenomes.RAST.CDS.4029 or Aliivibrio_salmonicida_A_A25_bc69__testmultiplegenomes.RAST.CDS.2236 or Aliivibrio_salmonicida_A_A25_bc69__testmultiplegenomes.RAST.CDS.4231) or (Aliivibrio_salmonicida_A_A25_bc69__testmultiplegenomes.RAST.CDS.1 and Aliivibrio_salmonicida_A_A25_bc69__testmultiplegenomes.RAST.CDS.1564 and Aliivibrio_salmonicida_A_A25_bc69__testmultiplegenomes.RAST.CDS.2247 and Aliivibrio_salmonicida_A_A25_bc69__testmultiplegenomes.RAST.CDS.1767 and Aliivibrio_salmonicida_A_A25_bc69__testmultiplegenomes.RAST.CDS.765 and (Aliivibrio_salmonicida_A_A25_bc69__testmultiplegenomes.RAST.CDS.2009 or Aliivibrio_salmonicida_A_A25_bc69__testmultiplegenomes.RAST.CDS.2008) and Aliivibrio_salmonicida_A_A25_bc69__testmultiplegenomes.RAST.CDS.2555 and Aliivibrio_salmonicida_A_A25_bc69__testmultiplegenomes.RAST.CDS.2 and Aliivibrio_salmonicida_A_A25_bc69__testmultiplegenomes.RAST.CDS.4 and Aliivibrio_salmonicida_A_A25_bc69__testmultiplegenomes.RAST.CDS.336 and Aliivibrio_salmonicida_A_A25_bc69__testmultiplegenomes.RAST.CDS.892) or Aliivibrio_salmonicida_A_A25_bc69__testmultiplegenomes.RAST.CDS.946 or Aliivibrio_salmonicida_A_A25_bc69__testmultiplegenomes.RAST.CDS.498 or Aliivibrio_salmonicida_A_A25_bc69__testmultiplegenomes.RAST.CDS.398 or Aliivibrio_salmonicida_A_A25_bc69__testmultiplegenomes.RAST.CDS.2535

179. Sulfate adenyltransferase (rxn09240_c0)
   H2O + ATP + GTP + Sulfate -> Phosphate + PPi + GDP + H+ + APS  (cytosol_0)
   Genes: Aliivibrio_salmonicida_A_A25_bc69__testmultiplegenomes.RAST.CDS.297 and Aliivibrio_salmonicida_A_A25_bc69__testmultiplegenomes.RAST.CDS.298

180. O-Succinylbenzoyl-CoA 1,4-dihydroxy-2-naphthoate-lyase (rxn02898_c0), EC 4.1.3.36
   Succinylbenzoyl-CoA -> CoA + 1-4-Dihydroxy-2-naphthoate  (cytosol_0)
   Genes: Aliivibrio_salmonicida_A_A25_bc69__testmultiplegenomes.RAST.CDS.909

181. 12-methyl-3-hydroxy-tetra-decanoyl-ACP hydro-lyase (rxn05377_c0), EC 4.2.1.0
   12-methyl-3-hydroxy-tetra-decanoyl-ACP <-> H2O + 12-methyl-trans-tetra-dec-2-enoyl-ACP  (cytosol_0)
   Genes: Aliivibrio_salmonicida_A_A25_bc69__testmultiplegenomes.RAST.CDS.1455

182. P1 P5 bis5 adenosylpentaphosphate nucleotidohydrolase ATP forming (rxn08137_c0), EC 3.6.1.61
   H2O + Bis(5'-adenosyl) pentaphosphate <-> ATP + ADP  (cytosol_0)
   Genes: Aliivibrio_salmonicida_A_A25_bc69__testmultiplegenomes.RAST.CDS.252

183. 8-methyl-3-hydroxy-decanoyl-ACP hydro-lyase (rxn05369_c0), EC 4.2.1.0
   8-methyl-3-hydroxy-decanoyl-ACP <-> H2O + 8-methyl-trans-dec-2-enoyl-ACP  (cytosol_0)
   Genes: Aliivibrio_salmonicida_A_A25_bc69__testmultiplegenomes.RAST.CDS.1455

184. Methyltransferase (rxn11944_c0), EC 2.1.1.-
   S-Adenosyl-L-methionine + Tetrahydropteroyltri-L-glutamate -> S-Adenosyl-homocysteine + H+ + 5-Methyltetrahydropteroyltri-L-glutamate  (cytosol_0)
   Genes: Aliivibrio_salmonicida_A_A25_bc69__testmultiplegenomes.RAST.CDS.850

185. diacylglycerol kinase (n-C14:1) (rxn08296_c0), EC 2.7.1.107
   ATP + 1,2-Diacyl-sn-glycerol ditetradec-7-enoyl -> ADP + 1,2-ditetradec-7-enoyl-sn-glycerol 3-phosphate  (cytosol_0)
   Genes: Aliivibrio_salmonicida_A_A25_bc69__testmultiplegenomes.RAST.CDS.413

186. CDP-diacylglycerol synthetase (n-C14:1) (rxn08308_c0), EC 2.7.7.41
   CTP + 1,2-ditetradec-7-enoyl-sn-glycerol 3-phosphate -> PPi + H+ + CDP-1,2-ditetradec-7-enoylglycerol  (cytosol_0)
   Genes: Aliivibrio_salmonicida_A_A25_bc69__testmultiplegenomes.RAST.CDS.2257

187. anteisoheptadecanoyl-Diacylglycerol kinase (rxn10254_c0), EC 2.7.1.107
   ATP + 1,2-Dianteisoheptadecanoyl-sn-glycerol <-> ADP + 1,2-dianteisoheptadecanoyl-sn-glycerol 3-phosphate  (cytosol_0)
   Genes: Aliivibrio_salmonicida_A_A25_bc69__testmultiplegenomes.RAST.CDS.413

188. anteisoheptadecanoyl-phosphatidate cytidylyltransferase (rxn10221_c0), EC 2.7.7.41
   CTP + 1,2-dianteisoheptadecanoyl-sn-glycerol 3-phosphate -> PPi + H+ + CDP-1,2-dianteisoheptadecanoylglycerol  (cytosol_0)
   Genes: Aliivibrio_salmonicida_A_A25_bc69__testmultiplegenomes.RAST.CDS.2257

189. 5-methyl-3-hydroxy-hexanoyl-ACP hydro-lyase (rxn05386_c0), EC 4.2.1.0
   5-methyl-3-hydroxy-hexanoyl-ACP <-> H2O + 5-methyl-trans-hex-2-enoyl-ACP  (cytosol_0)
   Genes: Aliivibrio_salmonicida_A_A25_bc69__testmultiplegenomes.RAST.CDS.2251 or Aliivibrio_salmonicida_A_A25_bc69__testmultiplegenomes.RAST.CDS.1455

190. 7-methyl-3-hydroxy-octanoyl-ACP hydro-lyase (rxn05390_c0), EC 4.2.1.0
   7-methyl-3-hydroxy-octanoyl-ACP <-> H2O + 7-methyl-trans-oct-2-enoyl-ACP  (cytosol_0)
   Genes: Aliivibrio_salmonicida_A_A25_bc69__testmultiplegenomes.RAST.CDS.2251 or Aliivibrio_salmonicida_A_A25_bc69__testmultiplegenomes.RAST.CDS.1455

191. Spermidine acetyltransferase (N8) (rxn09265_c0), EC 2.3.1.57
   Acetyl-CoA + Spermidine -> CoA + H+ + N8-Acetylspermidine  (cytosol_0)
   Genes: Aliivibrio_salmonicida_A_A25_bc69__testmultiplegenomes.RAST.CDS.3364

192. arsenate reductase (rxn08171_c0)
   2 GSH + H+ + Arsenate <-> H2O + Oxidized glutathione + Arsenite  (cytosol_0)
   Genes: Aliivibrio_salmonicida_A_A25_bc69__testmultiplegenomes.RAST.CDS.1003

193. ATP L selenomethione S adenosyltransferase (rxn03264_c0), EC 2.5.1.6
   H2O + ATP + Selenomethionine -> Phosphate + PPi + H+ + Se-Adenosylselenomethionine  (cytosol_0)
   Genes: Aliivibrio_salmonicida_A_A25_bc69__testmultiplegenomes.RAST.CDS.435

194. NAD kinase (dTTP) (rxn10060_c0), EC 2.7.1.23
   NAD + TTP -> NADP + H+ + dTDP  (cytosol_0)
   Genes: Aliivibrio_salmonicida_A_A25_bc69__testmultiplegenomes.RAST.CDS.2308

195. methionyl aminopeptidase (rxn12638_c0)
   H2O + gly-pro-L -> Glycine + L-Proline  (cytosol_0)
   Genes: Aliivibrio_salmonicida_A_A25_bc69__testmultiplegenomes.RAST.CDS.2263 or Aliivibrio_salmonicida_A_A25_bc69__testmultiplegenomes.RAST.CDS.4075 or Aliivibrio_salmonicida_A_A25_bc69__testmultiplegenomes.RAST.CDS.1465 or Aliivibrio_salmonicida_A_A25_bc69__testmultiplegenomes.RAST.CDS.399 or Aliivibrio_salmonicida_A_A25_bc69__testmultiplegenomes.RAST.CDS.615

196. proline oxidase (rxn13741_c0), EC 1.5.1.2
   L-Proline + Ubiquinone-8 -> H+ + 1-Pyrroline-5-carboxylate + Ubiquinol-8  (cytosol_0)
   Genes: Aliivibrio_salmonicida_A_A25_bc69__testmultiplegenomes.RAST.CDS.4122

197. FACOAL150(anteiso) (rxn05248_c0), EC 6.2.1.3
   ATP + CoA + fa4 -> PPi + AMP + fa4coa  (cytosol_0)
   Genes: Aliivibrio_salmonicida_A_A25_bc69__testmultiplegenomes.RAST.CDS.2539 or Aliivibrio_salmonicida_A_A25_bc69__testmultiplegenomes.RAST.CDS.519 or Aliivibrio_salmonicida_A_A25_bc69__testmultiplegenomes.RAST.CDS.869 or Aliivibrio_salmonicida_A_A25_bc69__testmultiplegenomes.RAST.CDS.2547

198. 3-hydroxyacyl-[acyl-carrier-protein] dehydratase (n-C4:0) (rxn07981_c0), EC 4.2.1.58
   (R)-3-Hydroxyacyl-[acyl-carrier protein] <-> H2O + But-2-enoyl-[acyl-carrier protein]  (cytosol_0)
   Genes: Aliivibrio_salmonicida_A_A25_bc69__testmultiplegenomes.RAST.CDS.1455

199. isopentadecanoyl-Diacylglycerol kinase (rxn10256_c0), EC 2.7.1.107
   ATP + 1,2-Diisopentadecanoyl-sn-glycerol <-> ADP + 1,2-diisopentadecanoyl-sn-glycerol 3-phosphate  (cytosol_0)
   Genes: Aliivibrio_salmonicida_A_A25_bc69__testmultiplegenomes.RAST.CDS.413

200. isopentadecanoyl-phosphatidate cytidylyltransferase (rxn10223_c0), EC 2.7.7.41
   CTP + 1,2-diisopentadecanoyl-sn-glycerol 3-phosphate -> PPi + H+ + CDP-1,2-diisopentadecanoylglycerol  (cytosol_0)
   Genes: Aliivibrio_salmonicida_A_A25_bc69__testmultiplegenomes.RAST.CDS.2257

201. diacylglycerol kinase (n-C16:0) (rxn08297_c0), EC 2.7.1.107
   ATP + 1,2-Diacyl-sn-glycerol dihexadecanoyl -> ADP + 1,2-dihexadecanoyl-sn-glycerol 3-phosphate  (cytosol_0)
   Genes: Aliivibrio_salmonicida_A_A25_bc69__testmultiplegenomes.RAST.CDS.413